Cardiolipin Biosynthesis CL(18:0/22:6(4Z,7Z,10Z,13Z,16Z,19Z)/18:0/20:4(5Z,8Z,11Z,14Z)) (SMP0213672)

Organism: Homo sapiens
Category: Metabolite Pathway / Metabolic

Description:
Cardiolipin (CL) is an important component of the inner mitochondrial membrane where it constitutes about 20% of the total lipid composition. It is essential for the optimal function of numerous enzymes that are involved in mitochondrial energy metabolism (Wikipedia). Cardiolipin biosynthesis occurs mainly in the mitochondria, but there also exists an alternative synthesis route for CDP-diacylglycerol that takes place in the endoplasmic reticulum. This second route may supplement this pathway. All membrane-localized enzymes are coloured dark green in the image. First, dihydroxyacetone phosphate (or glycerone phosphate) from glycolysis is used by the cytosolic enzyme glycerol-3-phosphate dehydrogenase [NAD(+)] to synthesize sn-glycerol 3-phosphate. Second, the mitochondrial outer membrane enzyme glycerol-3-phosphate acyltransferase esterifies an acyl-group to the sn-1 position of sn-glycerol 3-phosphate to form 1-acyl-sn-glycerol 3-phosphate (lysophosphatidic acid or LPA). Third, the enzyme 1-acyl-sn-glycerol-3-phosphate acyltransferase converts LPA into phosphatidic acid (PA or 1,2-diacyl-sn-glycerol 3-phosphate) by esterifying an acyl-group to the sn-2 position of the glycerol backbone. PA is then transferred to the inner mitochondrial membrane to continue cardiolipin synthesis. Fourth, magnesium-dependent phosphatidate cytidylyltransferase catalyzes the conversion of PA into CDP-diacylglycerol. Fifth, CDP-diacylglycerol--glycerol-3-phosphate 3-phosphatidyltransferase synthesizes phosphatidylglycerophosphate (PGP). Sixth, phosphatidylglycerophosphatase and protein-tyrosine phosphatase dephosphorylates PGP to form phosphatidylglycerol (PG). Last, cardiolipin synthase catalyzes the synthesis of cardiolipin by transferring a phosphatidyl group from a second CDP-diacylglycerol to PG. It requires a divalent metal cation cofactor.

Proteins:
Glycerol-3-phosphate dehydrogenase [NAD(+)], cytoplasmic (GPD1, P21695); 1-Acyl-sn-glycerol-3-phosphate acyltransferase epsilon (AGPAT5, Q9NUQ2); Phosphatidate cytidylyltransferase 2 (CDS2, O95674); CDP-diacylglycerol--glycerol-3-phosphate 3-phosphatidyltransferase, mitochondrial (PGS1, Q32NB8); Phosphatidylglycerophosphatase and protein-tyrosine phosphatase 1 (PTPMT1, Q8WUK0); Cardiolipin synthase (CRLS1, Q9UJA2); Glycerol-3-phosphate acyltransferase

Genes in the diagram:
GPAM

Metabolites:
CDP-DG(18:0/20:4(5Z,8Z,11Z,14Z)); CDP-DG(18:0/22:6(4Z,7Z,10Z,13Z,16Z,19Z)); Coenzyme A; Cytidine monophosphate; Cytidine triphosphate; Dihydroxyacetone phosphate; Docosahexaenoyl-CoA; Glycerol 3-phosphate; Heptadecanoyl-CoA; Hydrogen Ion; LysoPA(18:0/0:0); NAD; NADH; PA(18:0/22:6(4Z,7Z,10Z,13Z,16Z,19Z)); PG(16:0/16:0); PGP(18:0/22:6(4Z,7Z,10Z,13Z,16Z,19Z)); Phosphate; Pyrophosphate; Water

Reactions among these elements:
1. Dihydroxyacetone phosphate + NADH => Glycerol 3-phosphate + NAD; enzyme: Glycerol-3-phosphate dehydrogenase [NAD(+)], cytoplasmic (GPD1)
2. LysoPA(18:0/0:0) + Docosahexaenoyl-CoA => PA(18:0/22:6(4Z,7Z,10Z,13Z,16Z,19Z)) + Coenzyme A; enzyme: 1-Acyl-sn-glycerol-3-phosphate acyltransferase epsilon (AGPAT5)
3. Cytidine triphosphate + PA(18:0/22:6(4Z,7Z,10Z,13Z,16Z,19Z)) => Pyrophosphate + CDP-DG(18:0/22:6(4Z,7Z,10Z,13Z,16Z,19Z)); enzyme: Phosphatidate cytidylyltransferase 2 (CDS2)
4. CDP-DG(18:0/22:6(4Z,7Z,10Z,13Z,16Z,19Z)) + Glycerol 3-phosphate => PGP(18:0/22:6(4Z,7Z,10Z,13Z,16Z,19Z)) + Cytidine monophosphate; enzyme: CDP-diacylglycerol--glycerol-3-phosphate 3-phosphatidyltransferase, mitochondrial (PGS1)

References:
PMID 16678169, PMID 21173190, PMID 22409430, PMID 16460752, PMID 24549054, PMID 7772607, PMID 14702039, PMID 17974005